Cell Envelope Biosynthesis in an organism or community that the file does not name
Subsystem of SRR9275428.asm1 (Gibbons-Lab/2021_microbiome_course_data), a genome-scale metabolic model of an organism or community that the file does not name. It holds 48 reactions and 23 genes.
The model file names no subsystems; reactions are grouped by the subsystem or pathway that their identifiers have in BiGG, VMH, KEGG or MetaCyc, so a group may be only a fragment of its pathway.

1. D-alanine-D-alanine ligase (reversible) (ALAALAr), EC 6.3.2.4
   2 D-Alanine + ATP <=> ADP + D-Alanyl-D-alanine + H+ + Phosphate  (cytosol)
   Genes: k141_19_140

2. UDP-N-acetylmuramoyl-L-alanyl-D-glutamyl-meso-2,6-diaminopimeloyl-D-alanyl-D-alanine synthetase (UGMDDS), EC 6.3.2.10
   D-Alanyl-D-alanine + ATP + UDP-N-acetylmuramoyl-L-alanyl-D-gamma-glutamyl-meso-2,6-diaminopimelate => ADP + H+ + Phosphate + UDP-N-acetylmuramoyl-L-alanyl-D-glutamyl-meso-2,6-diaminopimeloyl-D-alanyl-D-alanine  (cytosol)
   Genes: k141_32_132

3. Phospho-N-acetylmuramoyl-pentapeptide-transferase (meso-2,6-diaminopimelate) (PAPPT3), EC 2.7.8.13
   Undecaprenyl phosphate + UDP-N-acetylmuramoyl-L-alanyl-D-glutamyl-meso-2,6-diaminopimeloyl-D-alanyl-D-alanine => Undecaprenyl-diphospho-N-acetylmuramoyl-L-alanyl-D-glutamyl-meso-2,6-diaminopimeloyl-D-alanyl-D-alanine + UMP  (cytosol)
   Genes: k141_32_131

4. UDP-N-acetylglucosamine-N-acetylmuramyl-(pentapeptide)pyrophosphoryl-undecaprenol N-acetylglucosamine transferase (UAGPT3), EC 2.4.1.227
   UDP-N-acetyl-D-glucosamine + Undecaprenyl-diphospho-N-acetylmuramoyl-L-alanyl-D-glutamyl-meso-2,6-diaminopimeloyl-D-alanyl-D-alanine => H+ + Undecaprenyl-diphospho-N-acetylmuramoyl-(N-acetylglucosamine)-L-ala-D-glu-meso-2,6-diaminopimeloyl-D-ala-D-ala + UDP  (cytosol)
   Genes: k141_32_128

5. Fatty-acid-CoA ligase (decanoate transport via vectoral Co-A coupling) (FACOAL100t2pp)
   ATP [cytosol] + CoA [cytosol] + Decanoate (n-C10:0) [periplasm] + H+ [periplasm] => AMP [cytosol] + Decanoyl-CoA (n-C10:0CoA) [cytosol] + H+ [cytosol] + Diphosphate [cytosol]
   Genes: k141_47_35 or k141_60_77

6. Fatty-acid-CoA thioesterase (decanoate) (FACOAE100), EC 3.1.2.2
   Decanoyl-CoA (n-C10:0CoA) + H2O => CoA + Decanoate (n-C10:0) + H+  (cytosol)
   Genes: k141_49_40

7. Fatty-acid-CoA ligase (dodecanoate transport via vectoral Co-A coupling) (FACOAL120t2pp)
   ATP [cytosol] + CoA [cytosol] + Dodecanoate (n-C12:0) [periplasm] + H+ [periplasm] => AMP [cytosol] + Dodecanoyl-CoA (n-C12:0CoA) [cytosol] + H+ [cytosol] + Diphosphate [cytosol]
   Genes: k141_47_35 or k141_60_77

8. Fatty-acid-CoA thioesterase (dodecanoate) (FACOAE120), EC 3.1.2.2
   Dodecanoyl-CoA (n-C12:0CoA) + H2O => CoA + Dodecanoate (n-C12:0) + H+  (cytosol)
   Genes: k141_49_40

9. Acyl-[acyl-carrier-protein] synthetase  (n-C12:0) (AACPS7), EC 6.2.1.
   Acyl carrier protein + ATP + Dodecanoate (n-C12:0) => AMP + Dodecanoyl-ACP (n-C12:0ACP) + Diphosphate  (cytosol)
   Genes: k141_24_50

10. Fatty-acyl-ACP hydrolase (FA120ACPHi), EC 3.1.2.21
   Dodecanoyl-ACP (n-C12:0ACP) + H2O => Acyl carrier protein + Dodecanoate (n-C12:0) + H+  (cytosol)
   Genes: k141_16_6

11. Acyl-[acyl-carrier-protein] synthetase  (n-C14:1) (AACPS2), EC 6.2.1.20
   Acyl carrier protein + ATP + Tetradecenoate (n-C14:1) => AMP + Diphosphate + Cis-tetradec-7-enoyl-[acyl-carrier protein] (n-C14:1)  (cytosol)
   Genes: k141_24_50

12. Fatty-acyl-ACP hydrolase (FA141ACPHi), EC 3.1.2.14
   H2O + Cis-tetradec-7-enoyl-[acyl-carrier protein] (n-C14:1) => Acyl carrier protein + H+ + Tetradecenoate (n-C14:1)  (cytosol)
   Genes: k141_16_6

13. Acyl-[acyl-carrier-protein] synthetase  (n-C16:1) (AACPS4)
   Acyl carrier protein + ATP + Hexadecenoate (n-C16:1) => AMP + Cis-hexadec-9-enoyl-[acyl-carrier protein] (n-C16:1) + Diphosphate  (cytosol)
   Genes: k141_24_50

14. Fatty-acyl-ACP hydrolase (FA161ACPHi), EC 3.1.2.14
   H2O + Cis-hexadec-9-enoyl-[acyl-carrier protein] (n-C16:1) => Acyl carrier protein + H+ + Hexadecenoate (n-C16:1)  (cytosol)
   Genes: k141_16_6

15. Acyl-[acyl-carrier-protein] synthetase  (n-C8:0) (AACPS9), EC 6.2.1.
   Acyl carrier protein + ATP + Octanoate (n-C8:0) => AMP + Octanoyl-ACP (n-C8:0ACP) + Diphosphate  (cytosol)
   Genes: k141_24_50

16. Fatty-acyl-ACP hydrolase (FA80ACPHi), EC 3.1.2.21
   H2O + Octanoyl-ACP (n-C8:0ACP) => Acyl carrier protein + H+ + Octanoate (n-C8:0)  (cytosol)

17. Fatty-acid-CoA ligase (tetradecanoate transport via vectoral Co-A coupling) (FACOAL140t2pp)
   ATP [cytosol] + CoA [cytosol] + H+ [periplasm] + Tetradecanoate (n-C14:0) [periplasm] => AMP [cytosol] + H+ [cytosol] + Diphosphate [cytosol] + Tetradecanoyl-CoA (n-C14:0CoA) [cytosol]
   Genes: k141_47_35 or k141_60_77

18. Fatty-acid-CoA thioesterase (tetradecanoate) (FACOAE140), EC 3.1.2.2
   H2O + Tetradecanoyl-CoA (n-C14:0CoA) => CoA + H+ + Tetradecanoate (n-C14:0)  (cytosol)
   Genes: k141_49_40

19. Fatty-acid-CoA ligase (tetradecenoate transport via vectoral Co-A coupling) (FACOAL141t2pp)
   ATP [cytosol] + CoA [cytosol] + H+ [periplasm] + Tetradecenoate (n-C14:1) [periplasm] => AMP [cytosol] + H+ [cytosol] + Diphosphate [cytosol] + Tetradecenoyl-CoA (n-C14:1CoA) [cytosol]
   Genes: k141_47_35 or k141_60_77

20. Fatty-acid-CoA thioesterase (tetradecenoate) (FACOAE141)
   H2O + Tetradecenoyl-CoA (n-C14:1CoA) => CoA + H+ + Tetradecenoate (n-C14:1)  (cytosol)
   Genes: k141_49_40

21. Fatty-acid-CoA ligase (hexadecanoate transport via vectoral Co-A coupling) (FACOAL160t2pp)
   ATP [cytosol] + CoA [cytosol] + H+ [periplasm] + Hexadecanoate (n-C16:0) [periplasm] => AMP [cytosol] + H+ [cytosol] + Palmitoyl-CoA (n-C16:0CoA) [cytosol] + Diphosphate [cytosol]
   Genes: k141_47_35 or k141_60_77

22. Fatty-acid-CoA thioesterase (hexadecanoate) (FACOAE160), EC 3.1.2.2, 3.1.2.22
   H2O + Palmitoyl-CoA (n-C16:0CoA) => CoA + H+ + Hexadecanoate (n-C16:0)  (cytosol)
   Genes: k141_49_40

23. Fatty-acid-CoA ligase (hexadecenoate transport via vectoral Co-A coupling) (FACOAL161t2pp)
   ATP [cytosol] + CoA [cytosol] + H+ [periplasm] + Hexadecenoate (n-C16:1) [periplasm] => AMP [cytosol] + H+ [cytosol] + Hexadecenoyl-CoA (n-C16:1CoA) [cytosol] + Diphosphate [cytosol]
   Genes: k141_47_35 or k141_60_77

24. Fatty-acid-CoA thioesterase (hexadecenoate) (FACOAE161)
   H2O + Hexadecenoyl-CoA (n-C16:1CoA) => CoA + H+ + Hexadecenoate (n-C16:1)  (cytosol)
   Genes: k141_49_40

25. Fatty-acid-CoA ligase (octadecanoate transport via vectoral Co-A coupling) (FACOAL180t2pp)
   ATP [cytosol] + CoA [cytosol] + H+ [periplasm] + Octadecanoate (n-C18:0) [periplasm] => AMP [cytosol] + H+ [cytosol] + Diphosphate [cytosol] + Stearoyl-CoA (n-C18:0CoA) [cytosol]
   Genes: k141_47_35 or k141_60_77

26. Fatty-acid-CoA thioesterase (octadecanoate) (FACOAE180), EC 3.1.2.2
   H2O + Stearoyl-CoA (n-C18:0CoA) => CoA + H+ + Octadecanoate (n-C18:0)  (cytosol)
   Genes: k141_49_40

27. Fatty-acid-CoA ligase (octadecenoate transport via vectoral Co-A coupling) (FACOAL181t2pp)
   ATP [cytosol] + CoA [cytosol] + H+ [periplasm] + Octadecenoate (n-C18:1) [periplasm] => AMP [cytosol] + H+ [cytosol] + Octadecenoyl-CoA (n-C18:1CoA) [cytosol] + Diphosphate [cytosol]
   Genes: k141_47_35 or k141_60_77

28. Fatty-acid-CoA thioesterase (octadecenoate) (FACOAE181)
   H2O + Octadecenoyl-CoA (n-C18:1CoA) => CoA + H+ + Octadecenoate (n-C18:1)  (cytosol)
   Genes: k141_49_40

29. Fatty-acid-CoA ligase (hexanoate transport via vectoral Co-A coupling) (FACOAL60t2pp)
   ATP [cytosol] + CoA [cytosol] + H+ [periplasm] + Hexanoate (n-C6:0) [periplasm] => AMP [cytosol] + H+ [cytosol] + Hexanoyl-CoA (n-C6:0CoA) [cytosol] + Diphosphate [cytosol]
   Genes: k141_47_35 or k141_60_77

30. Fatty-acid-CoA thioesterase (hexanoate) (FACOAE60)
   H2O + Hexanoyl-CoA (n-C6:0CoA) => CoA + H+ + Hexanoate (n-C6:0)  (cytosol)
   Genes: k141_49_40

31. Fatty-acid-CoA ligase (octanoate transport via vectoral Co-A coupling) (FACOAL80t2pp)
   ATP [cytosol] + CoA [cytosol] + H+ [periplasm] + Octanoate (n-C8:0) [periplasm] => AMP [cytosol] + H+ [cytosol] + Octanoyl-CoA (n-C8:0CoA) [cytosol] + Diphosphate [cytosol]
   Genes: k141_47_35 or k141_60_77

32. Fatty-acid-CoA thioesterase (octanoate) (FACOAE80)
   H2O + Octanoyl-CoA (n-C8:0CoA) => CoA + H+ + Octanoate (n-C8:0)  (cytosol)
   Genes: k141_49_40

33. Glucosamine-1-phosphate N-acetyltransferase (G1PACT), EC 2.3.1.157, 2.3.1.4
   Acetyl-CoA + D-Glucosamine 1-phosphate => N-Acetyl-D-glucosamine 1-phosphate + CoA + H+  (cytosol)
   Genes: k141_36_10

34. UDP-N-acetylglucosamine diphosphorylase (UAGDP), EC 2.7.7.23
   N-Acetyl-D-glucosamine 1-phosphate + H+ + UTP => Diphosphate + UDP-N-acetyl-D-glucosamine  (cytosol)
   Genes: k141_36_10

35. UDP-N-acetylglucosamine 1-carboxyvinyltransferase (UAGCVT), EC 2.5.1.7
   Phosphoenolpyruvate + UDP-N-acetyl-D-glucosamine => Phosphate + UDP-N-acetyl-3-O-(1-carboxyvinyl)-D-glucosamine  (cytosol)
   Genes: k141_41_25

36. UDP-N-acetylenolpyruvoylglucosamine reductase (UAPGR), EC 1.3.1.98
   H+ + NADPH + UDP-N-acetyl-3-O-(1-carboxyvinyl)-D-glucosamine => NADP+ + UDP-N-acetylmuramate  (cytosol)
   Genes: k141_44_39

37. UDP-N-acetylmuramoyl-L-alanine synthetase (UAMAS), EC 6.3.2.8
   L-Alanine + ATP + UDP-N-acetylmuramate => ADP + H+ + Phosphate + UDP-N-acetylmuramoyl-L-alanine  (cytosol)
   Genes: k141_32_127

38. UDP-N-acetylmuramoyl-L-alanyl-D-glutamate synthetase (UAMAGS), EC 6.3.2.9
   ATP + D-Glutamate + UDP-N-acetylmuramoyl-L-alanine => ADP + H+ + Phosphate + UDP-N-acetylmuramoyl-L-alanyl-D-glutamate  (cytosol)
   Genes: k141_32_130

39. UDP-N-acetylmuramoyl-L-alanyl-D-glutamyl-meso-2,6-diaminopimelate synthetase (UAAGDS), EC 6.3.2.13
   Meso-2,6-Diaminoheptanedioate + ATP + UDP-N-acetylmuramoyl-L-alanyl-D-glutamate => ADP + H+ + Phosphate + UDP-N-acetylmuramoyl-L-alanyl-D-gamma-glutamyl-meso-2,6-diaminopimelate  (cytosol)
   Genes: k141_32_130 or k141_32_132 or k141_32_94

40. UTP-glucose-1-phosphate uridylyltransferase (irreversible) (GALUi), EC 2.7.7.64, 2.7.7.9
   D-Glucose 1-phosphate + H+ + UTP => Diphosphate + UDPglucose  (cytosol)
   Genes: k141_3_69 or k141_59_97

41. Glutamine-fructose-6-phosphate transaminase (GF6PTA), EC 2.6.1.16
   D-Fructose 6-phosphate + L-Glutamine => D-Glucosamine 6-phosphate + L-Glutamate  (cytosol)
   Genes: k141_38_3

42. Phosphoglucosamine mutase (PGAMT), EC 5.4.2.10
   D-Glucosamine 1-phosphate <=> D-Glucosamine 6-phosphate  (cytosol)
   Genes: k141_38_15

43. Glutamate racemase (GLUR), EC 5.1.1.3
   D-Glutamate <=> L-Glutamate  (cytosol)
   Genes: k141_13_43

44. Myo-inositol 1-phosphatase (MI1PP), EC 3.1.3.25
   H2O + 1D-myo-Inositol 1-phosphate => Myo-Inositol + Phosphate  (cytosol)
   Genes: k141_26_15

45. Undecaprenyl-diphosphatase (UDCPDP)
   H2O + Undecaprenyl diphosphate => H+ + Phosphate + Undecaprenyl phosphate  (cytosol)
   Genes: k141_59_115

46. Undecaprenyl-diphosphatase (periplasm) (UDCPDPex)
   H2O + Undecaprenyl diphosphate => H+ + Phosphate + Undecaprenyl phosphate  (extracellular space)
   Genes: k141_59_115

47. GDP-mannose phyrophosphatase (GDPMNP), EC 3.6.1.-, 3.6.1.21
   GDP-D-mannose + H2O => GMP + 2 H+ + D-Mannose 1-phosphate  (cytosol)

48. Mannose-1-phosphate guanylyltransferase (GDP) (MAN1PT2), EC 2.7.7.22
   GDP + H+ + D-Mannose 1-phosphate => GDP-D-mannose + Phosphate  (cytosol)
   Genes: k141_3_69 or k141_60_69

Genes: k141_24_50, k141_19_140, k141_16_6, k141_49_40, k141_47_35, k141_60_77, k141_36_10, k141_3_69, k141_59_97, k141_38_3, k141_13_43, k141_60_69, k141_26_15, k141_32_131, k141_38_15, k141_32_130, k141_32_132, k141_32_94, k141_41_25, k141_32_128, k141_32_127, k141_44_39, k141_59_115